Generated by homology with MetaCyc database (JunGeng/Microbiota-D3): dTDP-L-olivose biosynthesis
Organism: Eshraghiella crossota DSM 2876
4 reactions and 4 genes.

1. glucose-1-phosphate thymidylyltransferase;dTDP-glucose pyrophosphorylase, EC 2.7.7.24
   alpha-D-glucopyranose 1-phosphate + H+ + dTTP -> dTDP-alpha-D-glucose + diphosphate  (system)
   Genes: rfbA

2. dTDP-glucose 4,6-dehydratase;dTDP-D-glucose 4,6-dehydratase;dTDP-glucose-4,6-dehydratase, EC 4.2.1.46
   dTDP-alpha-D-glucose -> dTDP-4-dehydro-6-deoxy-alpha-D-glucopyranose + H2O  (system)
   Genes: rfbB

3. dTDP-4-dehydro-6-deoxy-D-glucose 2,3-dehydratase
   dTDP-4-dehydro-6-deoxy-alpha-D-glucopyranose -> dTDP-2,6-dideoxy-D-glycero-hex-2-enos-4-ulose + H+ + H2O  (system)
   Genes: NQ527_RS03655
   Evidence: PMID 11932454, 18345667

4. dTDP-2,6-dideoxy-D-glycero-hex-2-enos-4-ulose 3-ketoreductase;dTDP-3,4-didehydro-2,6-dideoxy-alpha-D-glucose reductase;dTDP-3,4-diketo-2,6-dideoxy-D-glucose 3-ketoreductase, EC 1.1.1.384
   dTDP-3,4-didehydro-2,6-dideoxy-alpha-D-glucose + NADPH + H+ -> dTDP-4-dehydro-2,6-dideoxy-alpha-D-threo-hexopyranose + NADP+  (system)
   Genes: WP_040332131.1
   Evidence: PMID 11932454